SRR9222096.asm1 (Gibbons-Lab/2021_microbiome_course_data): Amino acids and related molecules
Organism: an organism or community that the file does not name
20 reactions and 14 genes.
The model file names no subsystems; reactions are grouped by the subsystem or pathway that their identifiers have in BiGG, VMH, KEGG or MetaCyc, so a group may be only a fragment of its pathway.

1. Tetrahydrodipicolinate acetyltransferase (APATi), EC 2.3.1.-, 2.3.1.89
   Acetyl-CoA + H2O + 2,3,4,5-Tetrahydrodipicolinate <=> N Acetyl L 2 amino 6 oxopimelate + Coenzyme A  (cytosol)
   Genes: k141_526_35
   Rhea 13085, 13086; KEGG R04364; MetaNetX MNXR95864

2. Acetyl L L diaminopimelate aminotransferase (APTA1i)
   N Acetyl L 2 amino 6 oxopimelate + L-Glutamate => N6 Acetyl LL 2 6 diaminopimelate + 2-Oxoglutarate  (cytosol)
   Genes: k141_543_106
   MetaNetX MNXR95903

3. N6 acetyl LL 2 6 diaminoheptanedioate amidohydrolase (ADPDA)
   N6 Acetyl LL 2 6 diaminopimelate + H2O <=> LL-2,6-Diaminoheptanedioate + Acetate  (cytosol)
   MetaNetX MNXR95477

4. Histidinol phosphate transaminase (HSTPTr), EC 2.6.1.9
   L-Glutamate + 3-(Imidazol-4-yl)-2-oxopropyl phosphate <=> 2-Oxoglutarate + L-Histidinol phosphate  (cytosol)
   Genes: k141_65_145
   Rhea 23744, 23745; KEGG R03243; MetaNetX MNXR95852

5. Ornithine transaminase (ORNTA_1), EC 2.6.1.13
   2-Oxoglutarate + L Ornithine => L-Glutamate 5-semialdehyde + L-Glutamate  (cytosol)
   Genes: k141_75_21
   Rhea 25160, 25161; KEGG R00667; MetaNetX MNXR102220

6. Arginase (ARGN_1), EC 3.5.3.1
   L-Arginine + H2O => L Ornithine + Urea  (cytosol)
   Genes: k141_75_20
   Rhea 20569, 20570; KEGG R00551; MetaNetX MNXR95945

7. Dihydroxy acid dehydratase  2 3 dihydroxy 3 methylpentanoate (DHAD3)
   (R)-2,3-Dihydroxy-3-methylpentanoate => R 2 Oxo 3 methylpentanoate + H2O  (cytosol)
   Genes: k141_363_88
   MetaNetX MNXR97360

8. Isoleucine dehydrogenase (ILEDHr), EC 1.4.1.20, 1.4.1.9
   H2O + L-Isoleucine + Nicotinamide adenine dinucleotide <=> R 2 Oxo 3 methylpentanoate + H+ + Nicotinamide adenine dinucleotide - reduced + Ammonium  (cytosol)
   MetaNetX MNXR100816

9. 3 hydroxyisobutyrate dehydrogenase (HIBD)
   3-Hydroxy-2-methylpropanoate + Nicotinamide adenine dinucleotide => 2-Methyl-3-oxopropanoate + H+ + Nicotinamide adenine dinucleotide - reduced  (cytosol)
   MetaNetX MNXR100632

10. Imidazole glycerol 3 phosphate synthase (IG3PS_1), EC 2.4.2.-, 4.1.3.-
   L-Glutamine + 5-[(5-phospho-1-deoxyribulos-1-ylamino)methylideneamino]-1-(5-phosphoribosyl)imidazole-4-carboxamide => 5-Amino-1-(5-Phospho-D-ribosyl)imidazole-4-carboxamide + D-erythro-1-(Imidazol-4-yl)glycerol 3-phosphate + L-Glutamate + H+  (cytosol)
   Genes: k141_363_33
   Rhea 24793, 24794; KEGG R04558; MetaNetX MNXR100811

11. Imidazoleglycerol phosphate dehydratase (IGPDH_1), EC 4.2.1.19
   D-erythro-1-(Imidazol-4-yl)glycerol 3-phosphate => H2O + 3-(Imidazol-4-yl)-2-oxopropyl phosphate  (cytosol)
   Genes: k141_65_144
   Rhea 11040, 11041; KEGG R03457; MetaNetX MNXR100813

12. Imidazolonepropionase (IZPN_1), EC 3.5.2.7
   4-Imidazolone-5-propanoate + H2O => N-Formimidoyl-L-glutamate  (cytosol)
   Genes: k141_73_9
   Rhea 23660, 23661; KEGG R02288; MetaNetX MNXR100896

13. L methionine S oxide reductase  trdrd (METSR_S1), EC 1.8.4.13, 1.8.4.14
   L Methionine S oxide + Reduced thioredoxin => H2O + L-Methionine + Oxidized thioredoxin  (cytosol)
   Genes: k141_363_55
   KEGG R02025; MetaNetX MNXR101484

14. L methionine R oxide  H2O2 (METSR_R2)
   Hydrogen peroxide + L-Methionine => H2O + L methionine R oxide  (cytosol)
   Genes: k141_363_55
   MetaNetX MNXR101486

15. L methionine R oxide reductase  trdrd (METSR_R1)
   L methionine R oxide + Reduced thioredoxin => H2O + L-Methionine + Oxidized thioredoxin  (cytosol)
   Genes: k141_363_55
   MetaNetX MNXR101485

16. Phosphoribosyl AMP cyclohydrolase (PRAMPC_1), EC 3.5.4.19
   H2O + 1-(5-Phosphoribosyl)-AMP => 1-(5-Phosphoribosyl)-5-[(5-phosphoribosylamino)methylideneamino]imidazole-4-carboxamide  (cytosol)
   Genes: k141_363_34
   Rhea 20049, 20050; KEGG R04037; MetaNetX MNXR103154

17. 5 deoxyribos 5 ylhomocysteinase (RHCYS), EC 4.4.1.21
   H2O + S-Ribosyl-L-homocysteine => L-Homocysteine + D-Ribose  (cytosol)
   MetaNetX MNXR104027

18. O succinylhomoserine lyase  methanethiol (SHSL3), EC 4.2.99.9
   Methanethiol + O-Succinyl-L-homoserine => H+ + L-Methionine + Succinate  (cytosol)
   Genes: k141_73_136
   MetaNetX MNXR104383

19. Tryptophanase  L cysteine (TRPAS1), EC 4.4.1.1, 4.4.1.28, 4.4.1.8
   L-Cysteine + H2O => Hydrogen sulfide + Ammonium + Pyruvate  (cytosol)
   Genes: k141_470_10
   Rhea 24931, 24932; KEGG R00782; MetaNetX MNXR96994

20. 2 keto 4 methylthiobutyrate transamination (UNK5)
   2-keto-4-methylthiobutyrate + L-Aspartate => L-Methionine + Oxaloacetate  (cytosol)
   Genes: k141_451_20
   MetaNetX MNXR105129